D-Alanine metabolism in Bacteroides ovatus
Subsystem of 1912896.5 (emmamglass/ProbioticsAndWomensHealth), a genome-scale metabolic model of Bacteroides ovatus. It holds 3 reactions and 6 genes.
The model file names no subsystems; reactions are grouped by the subsystem or pathway that their identifiers have in BiGG, VMH, KEGG or MetaCyc, so a group may be only a fragment of its pathway.
The model names genes by KEGG entries, such as aps:CFPG_122. These are probably homologs, not this organism's own genes.

1. ALAR, EC 5.1.1.1
   L-Alanine <=> D-Alanine  (cytosol)
   Genes: aps:CFPG_122

2. ALAALAr, EC 6.3.2.4
   2 D-Alanine + ATP => Ala-Ala + ADP + Phosphate + H+  (cytosol)
   Genes: thq:T2812B_01870 or boa:Bovatus_03817 or hhy:Halhy_2387 or mhi:Mhar_1007

3. D-Alanine:poly(ribitol phosphate) ligase (AMP-forming), EC 6.1.1.13
   (Ribitol phosphate)n + ATP + D-Alanine <=> O-D-Alanyl-poly(ribitol phosphate) + PPi + AMP + H+  (cytosol)
   Genes: plu:plu4189